Alanine and Aspartate Metabolism in an organism or community that the file does not name
Subsystem of SRR9274744.asm1 (Gibbons-Lab/2021_microbiome_course_data), a genome-scale metabolic model of an organism or community that the file does not name. It holds 9 reactions and 15 genes.
The model file names no subsystems; reactions are grouped by the subsystem or pathway that their identifiers have in BiGG, VMH, KEGG or MetaCyc, so a group may be only a fragment of its pathway.

1. Alanine racemase (ALAR), EC 5.1.1.1
   L-Alanine <=> D-Alanine  (cytosol)
   Genes: k141_133_56 or k141_78_28

2. L-alanine transaminase (ALATA_L), EC 2.6.1.2
   2-Oxoglutarate + L-Alanine <=> L-Glutamate + Pyruvate  (cytosol)
   Genes: k141_135_55 or k141_47_19 or k141_78_170 or k141_78_25

3. Aspartate transaminase (ASPTA), EC 2.6.1.1
   2-Oxoglutarate + L-Aspartate <=> L-Glutamate + Oxaloacetate  (cytosol)
   Genes: k141_135_55 or k141_47_19 or k141_78_25 or k141_86_21

4. L-asparaginase (ASNNpp), EC 3.5.1.1, 3.5.1.38, 3.5.5.4
   L-Asparagine + H2O => L-Aspartate + Ammonium  (periplasm)
   Genes: k141_59_11 or k141_79_96

5. L-asparaginase (ASNN), EC 3.5.1.1, 3.5.1.38, 3.5.5.4
   L-Asparagine + H2O => L-Aspartate + Ammonium  (cytosol)
   Genes: k141_59_11 or k141_71_4 or k141_79_96 or k141_8_32

6. Asparagine synthase (glutamine-hydrolysing) (ASNS1), EC 6.3.5.4
   L-Aspartate + ATP + L-Glutamine + H2O => AMP + L-Asparagine + L-Glutamate + H+ + Diphosphate  (cytosol)
   Genes: k141_71_4 or k141_78_174

7. Asparagine synthetase (ASNS2), EC 6.3.1.1, 6.3.5.4
   L-Aspartate + ATP + Ammonium => AMP + L-Asparagine + H+ + Diphosphate  (cytosol)
   Genes: k141_64_40 or k141_78_174 or k141_79_96

8. L-aspartate oxidase (ASPO1), EC 1.4.3.16, 1.4.3.2
   L-Aspartate + H2O + O2 => Hydrogen peroxide + Ammonium + Oxaloacetate  (cytosol)
   Genes: k141_147_15

9. L-aspartase (ASPT), EC 4.3.1.1
   L-Aspartate => Fumarate + Ammonium  (cytosol)
   Genes: k141_78_40

Genes: k141_133_56, k141_78_28, k141_135_55, k141_47_19, k141_78_170, k141_78_25, k141_59_11, k141_71_4, k141_79_96, k141_8_32, k141_78_174, k141_64_40, k141_147_15, k141_78_40, k141_86_21